model_updatedBiggDatabase (BioSystemsUM/bit-analysis): genome-scale metabolic model of an organism or community that the file does not name
File model_Sthermophilus_random3_permissive.xml in the GitHub repository BioSystemsUM/bit-analysis.

The model has 1731 reactions, 2204 metabolites and 311 genes. Metabolites by compartment: cytosol 989, outside 467, extracellular space 458, periplasm 290.
The model file names no subsystems; reactions are grouped by the subsystem or pathway that their identifiers have in BiGG, VMH, KEGG or MetaCyc, so a group may be only a fragment of its pathway.

Subsystems (reactions, genes):
- Reactions with no subsystem: 793, 274
- Transport: 652, 38
- Exchange and demand reactions: 286, 0